One subsystem of Path2Models BMID000000140223, a genome-scale metabolic model of Haemophilus somnus (strain 129Pt): 19 reactions and 30 genes.
The model assigns no subsystems; reactions are grouped by the KEGG pathway of their KEGG reaction, so a group may be only a fragment of its pathway. Arrows are two-way because the pipeline did not curate directions.

1. D-fructose-1,6-bisphosphate D-glyceraldehyde-3-phosphate-lyase (glycerone-phosphate-forming), EC 4.1.2.13
   D-fructofuranose 1,6-bisphosphate(4-) <=> D-glyceraldehyde 3-phosphate + glycerone phosphate  (intracellular)
   Genes: HS_0206 or MetaCyc_GJ7V_58_MONOMER or MetaCyc_GJ7V_216_MONOMER

2. D-glyceraldehyde-3-phosphate:NAD+ oxidoreductase (phosphorylating), EC 1.2.1.12, 1.2.1.13, 1.2.1.59
   H(+) + NADH(2-) + 3-phosphonato-D-glyceroyl phosphate(4-) <=> D-glyceraldehyde 3-phosphate + NAD(+) + phosphate  (intracellular)
   Genes: HS_1466 or MetaCyc_GJ7V_1533_MONOMER

3. D-glyceraldehyde-3-phosphate aldose-ketose-isomerase, EC 5.3.1.1
   glycerone phosphate <=> D-glyceraldehyde 3-phosphate  (intracellular)
   Genes: HS_1591 or MetaCyc_GJ7V_1672_MONOMER

4. Sedoheptulose-7-phosphate:D-glyceraldehyde-3-phosphate glycolaldehyde transferase, EC 2.2.1.1
   sedoheptulose 7-phosphate(2-) + D-glyceraldehyde 3-phosphate <=> D-xylulose 5-phosphate(2-) + D-ribose 5-phosphate  (intracellular)
   Genes: HS_0551 or MetaCyc_GJ7V_575_MONOMER

5. D-ribose-5-phosphate aldose-ketose-isomerase, EC 5.3.1.20, 5.3.1.6
   D-ribulose 5-phosphate(2-) <=> D-ribose 5-phosphate  (intracellular)
   Genes: HS_0123 or MetaCyc_GJ7V_126_MONOMER

6. D-Ribulose-5-phosphate 3-epimerase, EC 5.1.3.1
   D-xylulose 5-phosphate(2-) <=> D-ribulose 5-phosphate(2-)  (intracellular)
   Genes: HS_0057 or HS_0175 or MetaCyc_GJ7V_60_MONOMER or MetaCyc_GJ7V_181_MONOMER

7. D-Fructose 6-phosphate:D-glyceraldehyde-3-phosphate glycolaldehyde transferase, EC 2.2.1.1
   D-xylulose 5-phosphate(2-) + D-erythrose 4-phosphate(2-) <=> D-glyceraldehyde 3-phosphate + beta-D-fructofuranose 6-phosphate(2-)  (intracellular)
   Genes: HS_0551 or MetaCyc_GJ7V_575_MONOMER

8. D-glyceraldehyde-3-phosphate:NADP+ oxidoreductase (phosphorylating), EC 1.2.1.13, 1.2.1.59
   H(+) + 3-phosphonato-D-glyceroyl phosphate(4-) + NADPH <=> NADP(+) + D-glyceraldehyde 3-phosphate + phosphate  (intracellular)
   Genes: HS_1466

9. (S)-Malate:NADP+ oxidoreductase(oxaloacetate-decarboxylating), EC 1.1.1.38, 1.1.1.39, 1.1.1.40, 4.1.1.3
   CO(2) + pyruvate + NADPH <=> NADP(+) + (S)-malate  (intracellular)
   Genes: HS_0465 or MetaCyc_GJ7V_488_MONOMER

10. (S)-malate:NAD+ oxidoreductase, EC 1.1.1.299, 1.1.1.37, 1.1.1.38
   H(+) + NADH(2-) + oxaloacetate <=> NAD(+) + (S)-malate  (intracellular)
   Genes: HS_1055 or MetaCyc_GJ7V_1094_MONOMER

11. (S)-malate:NAD+ oxidoreductase (decarboxylating), EC 1.1.1.38, 1.1.1.39, 1.1.1.40, 4.1.1.3
   NAD(+) + (S)-malate <=> NADH(2-) + CO(2) + pyruvate  (intracellular)
   Genes: HS_0465 or MetaCyc_GJ7V_488_MONOMER

12. ATP:oxaloacetate carboxy-lyase (transphosphorylating;phosphoenolpyruvate-forming), EC 4.1.1.49
   CO(2) + ADP + phosphoenolpyruvate <=> ATP + oxaloacetate  (intracellular)
   Genes: HS_1628 or HS_0994 or MetaCyc_GJ7V_1709_MONOMER

13. L-Aspartate:2-oxoglutarate aminotransferase, EC 2.6.1.1
   oxaloacetate + L-glutamate <=> 2-oxoglutarate + L-aspartate(1-)  (intracellular)
   Genes: HS_0838 or HS_0619 or MetaCyc_GJ7V_871_MONOMER

14. L-Alanine:2-oxoglutarate aminotransferase, EC 2.6.1.2
   pyruvate + L-glutamate <=> 2-oxoglutarate + L-alanine zwitterion  (intracellular)
   Genes: HS_0619 or HS_0838

15. phosphate:oxaloacetate carboxy-lyase (adding phosphate;phosphoenolpyruvate-forming), EC 4.1.1.31
   H(+) + oxaloacetate + phosphate <=> CO(2) + H2O + phosphoenolpyruvate  (intracellular)
   Genes: HS_0994 or HS_1628

16. (S)-malate:NADP+ oxidoreductase, EC 1.1.1.299, 1.1.1.82
   H(+) + oxaloacetate + NADPH <=> NADP(+) + (S)-malate  (intracellular)
   Genes: HS_1055

17. D-Fructose-1,6-bisphosphate 1-phosphohydrolase, EC 3.1.3.11
   H2O + D-fructofuranose 1,6-bisphosphate(4-) <=> beta-D-fructofuranose 6-phosphate(2-) + phosphate  (intracellular)
   Genes: HS_1248 or HS_0485 or MetaCyc_GJ7V_1303_MONOMER

18. Sedoheptulose 1,7-bisphosphate D-glyceraldehyde-3-phosphate-lyase, EC 4.1.2.-, 4.1.2.13
   D-erythrose 4-phosphate(2-) + glycerone phosphate <=> sedoheptulose 1,7-bisphosphate(4-)  (intracellular)
   Genes: HS_0206

19. ATP:3-phospho-D-glycerate 1-phosphotransferase, EC 2.7.2.3
   3-phosphonato-D-glyceroyl phosphate(4-) + ADP <=> 3-phospho-D-glycerate + ATP  (intracellular)
   Genes: HS_0207 or MetaCyc_GJ7V_217_MONOMER

Subsystem: Carbon fixation in photosynthetic organisms